One subsystem of SRR9220208.asm1 (Gibbons-Lab/2021_microbiome_course_data), a genome-scale metabolic model of an organism or community that the file does not name: 6 reactions and 7 genes.
The model file names no subsystems; reactions are grouped by the subsystem or pathway that their identifiers have in BiGG, VMH, KEGG or MetaCyc, so a group may be only a fragment of its pathway.

- D-Galactose 6-phosphate <-> D-Tagatose 6-phosphate in the cytosol. Galactose-6-phosphate isomerase, encoded by k141_82_176. MetaNetX MNXR99928.
- CTP + D-Tagatose 6-phosphate -> CDP + H+ + D-Tagatose 1,6-biphosphate in the cytosol. CT6PT, encoded by k141_7_48.
- ITP + D-Tagatose 6-phosphate -> H+ + IDP + D-Tagatose 1,6-biphosphate in the cytosol. IT6PT, encoded by k141_37_34 or k141_82_13.
- D-Tagatose 6-phosphate + UTP -> H+ + D-Tagatose 1,6-biphosphate + UDP in the cytosol. UT6PT, encoded by k141_7_48.
- Beta D-Galactose -> D-Galactose in the cytosol. Aldose 1-epimerase (galactose) (EC 5.1.3.3), encoded by k141_24_72 or k141_37_39. Rhea 28675, 28676; MetaNetX MNXR99987.
- Alpha-D-Galactose 1-phosphate + H+ + UTP <-> Diphosphate + UDPgalactose in the cytosol. Galactose 1 phosphate uridylyltransferase (EC 2.7.7.10, 2.7.7.64), encoded by k141_68_25. Rhea 14209, 14210; KEGG R00502; MetaNetX MNXR100014.

Subsystem: Galactose metabolism